A KEGG organism pathway
Organism: Bacillus sp. KH172YL63 (Prokaryotes > Bacteria > Bacilli > Bacillus)
The steps and any description are KEGG's general ones. This genome's genes are matched to them by orthology.
Only part of this genome's gene assignments is listed here.

[Reactions]
  Ascorbate => L-Ascorbate 6-phosphate. Protein N(pi)-phospho-L-histidine + Ascorbate <=> Protein histidine + L-Ascorbate 6-phosphate (R07671, EC 2.7.1.194). Catalysed by ascorbate PTS system EIIC component: ulaA (KH172YL63_07080).

Name of this pathway: Ascorbate and aldarate metabolism - Bacillus sp. KH172YL63
KEGG pathway back00053
Class: Metabolism > Carbohydrate metabolism
